One subsystem of GCF_964241105.1 (pascalaldo/bigg_models_data), a genome-scale metabolic model of an organism or community that the file does not name: 20 reactions and 17 genes.
The model file names no subsystems; reactions are grouped by the subsystem or pathway that their identifiers have in BiGG, VMH, KEGG or MetaCyc, so a group may be only a fragment of its pathway.

- N2-Acetyl-L-ornithine + H2O -> Acetate + Ornithine in the cytosol. Acetylornithine deacetylase (EC 3.5.1.14, 3.5.1.16), encoded by CLOINNGCF_964241105_06635.
- Carbamoyl phosphate + Ornithine <-> L-Citrulline + H+ + Phosphate in the cytosol. Ornithine carbamoyltransferase (EC 2.1.3.3), encoded by CLOINNGCF_964241105_13690.
- L-Aspartate + ATP + L-Citrulline -> AMP + N(omega)-(L-Arginino)succinate + H+ + Diphosphate in the cytosol. Argininosuccinate synthase (EC 6.3.4.5), encoded by CLOINNGCF_964241105_13660.
- N(omega)-(L-Arginino)succinate <-> L-Arginine + Fumarate in the cytosol. Argininosuccinate lyase (EC 4.3.2.1), encoded by CLOINNGCF_964241105_13665.
- N2-Acetyl-L-ornithine + 2-Oxoglutarate <-> N-Acetyl-L-glutamate 5-semialdehyde + L-Glutamate in the cytosol. Acetylornithine transaminase (EC 2.6.1.11), encoded by CLOINNGCF_964241105_13685.
- N-Acetyl-L-glutamate 5-semialdehyde + NADP+ + Phosphate <-> N-Acetyl-L-glutamyl 5-phosphate + H+ + NADPH in the cytosol. N-acetyl-g-glutamyl-phosphate reductase (EC 1.2.1.38), encoded by CLOINNGCF_964241105_13670.
- Acetyl-CoA + L-Glutamate -> N-Acetyl-L-glutamate + CoA + H+ in the cytosol. N-acetylglutamate synthase (EC 2.3.1.1), encoded by CLOINNGCF_964241105_13675.
- N-Acetyl-L-glutamate + ATP -> N-Acetyl-L-glutamyl 5-phosphate + ADP in the cytosol. Acetylglutamate kinase (EC 2.7.2.8), encoded by CLOINNGCF_964241105_13680.
- ATP + L-Glutamate -> ADP + L-Glutamate 5-phosphate in the cytosol. Glutamate 5-kinase (EC 2.7.2.11), encoded by CLOINNGCF_964241105_17205.
- L-Glutamate 5-phosphate + H+ + NADPH -> L-Glutamate 5-semialdehyde + NADP+ + Phosphate in the cytosol. Glutamate-5-semialdehyde dehydrogenase (EC 1.2.1.41), encoded by CLOINNGCF_964241105_17200.
- L-Glutamate 5-semialdehyde -> 1-Pyrroline-5-carboxylate + H2O + H+ in the cytosol. L-glutamate 5-semialdehyde dehydratase (spontaneous), spontaneous (no gene).
- 1-Pyrroline-5-carboxylate + 2 H+ + NADPH -> NADP+ + L-Proline in the cytosol. Pyrroline-5-carboxylate reductase (EC 1.5.1.2), encoded by CLOINNGCF_964241105_16325 or CLOINNGCF_964241105_17245.
- 1-Pyrroline-5-carboxylate + 2 H+ + NADH -> NAD+ + L-Proline in the cytosol. Pyrroline-5-carboxylate reductase(nadh) (EC 1.5.1.2, 1.5.99.8), encoded by CLOINNGCF_964241105_16325 or CLOINNGCF_964241105_17245.
- Agmatine + H2O -> Putrescine + Urea in the cytosol. Agmatinase (EC 3.5.3.11), no gene assigned.
- 2-Oxoglutarate + Putrescine -> 4-Aminobutanal + L-Glutamate in the cytosol. Putrescine Transaminase (EC 2.6.1.29, 2.6.1.82), no gene assigned.
- 4-Aminobutanal + H2O + NAD+ -> 4-Aminobutanoate + 2 H+ + NADH in the cytosol. Aminobutyraldehyde dehydrogenase (EC 1.2.1.-, 1.2.1.19, 1.2.1.3), encoded by CLOINNGCF_964241105_09250.
- H2O + L-Prolinylglycine -> Glycine + L-Proline in the cytosol. Aminopeptidase (pro-gly), encoded by CLOINNGCF_964241105_14945.
- 2 ATP + L-Glutamine + H2O + Bicarbonate -> 2 ADP + Carbamoyl phosphate + L-Glutamate + 2 H+ + Phosphate in the cytosol. Carbamoyl-phosphate synthase (glutamine-hydrolysing) (EC 6.3.5.5), encoded by CLOINNGCF_964241105_13655 or (CLOINNGCF_964241105_13355 and CLOINNGCF_964241105_13360).
- L 1 Pyrroline 3 hydroxy 5 carboxylate + 2 H+ + NADPH <-> Trans 4 Hydroxy L proline + NADP+ in the cytosol. L hydroxyproline reductase  NADP (EC 1.5.1.12, 1.5.1.2), encoded by CLOINNGCF_964241105_16325.
- Trans 4 Hydroxy L proline + NAD+ <-> L 1 Pyrroline 3 hydroxy 5 carboxylate + 2 H+ + NADH in the cytosol. Trans-4-Hydroxy-L-proline:NAD+ 5-oxidoreductase Arginine and proline metabolism EC:1.5.1.2 (EC 1.5.1.12), encoded by CLOINNGCF_964241105_16325.

Genes: CLOINNGCF_964241105_09250, CLOINNGCF_964241105_13680, CLOINNGCF_964241105_13675, CLOINNGCF_964241105_06635, CLOINNGCF_964241105_13685, CLOINNGCF_964241105_13670, CLOINNGCF_964241105_14945, CLOINNGCF_964241105_13665, CLOINNGCF_964241105_13660, CLOINNGCF_964241105_13655, CLOINNGCF_964241105_13355, CLOINNGCF_964241105_13360, CLOINNGCF_964241105_17200, CLOINNGCF_964241105_17205, CLOINNGCF_964241105_16325, CLOINNGCF_964241105_13690, CLOINNGCF_964241105_17245

Subsystem: Arginine and proline metabolism